AGORA2 Helicobacter pylori Hp A 14: Vitamin B12 metabolism
Organism: Helicobacter pylori Hp A 14
10 reactions and 1 gene.
Reactions are grouped by the subsystem they have in other AGORA2 strains.

- ATP + Cobinamide + proton <-> Adenosyl cobinamide + triphosphate(5-) in the cytoplasm. Cobinamide adenyltransferase (EC 2.5.1.17), no gene assigned.
- Adenosyl cobinamide + ATP -> Adenosyl cobinamide phosphate + ADP + proton in the cytoplasm. Adenosyl cobinamide kinase (EC 2.7.1.156), no gene assigned.
- Adenosyl cobinamide phosphate + GTP + proton -> Adenosine-GDP-cobinamide + Diphosphate in the cytoplasm. Adenosyl cobinamide phosphate guanyltransferase (EC 2.7.1.156), no gene assigned.
- Adenosine-GDP-cobinamide + N1-(alpha-D-ribosyl)-5,6-dimethylbenzimidazole -> Adenosylcobalamin + GMP + proton in the cytoplasm. Adenosylcobalamin 5-phosphate synthase (EC 3.1.3.73), no gene assigned.
- 2 S-Adenosyl-L-methionine + Coproporphyrinogen III -> 2 Carbon dioxide + 2 5-Deoxyadenosine + 2 L-methionine + Protoporphyrinogen IX in the cytoplasm. Oxygen Independent coproporphyrinogen-III oxidase (EC 1.3.99.22), encoded by AYS46_RS03160.
- 3 Fumarate + Protoporphyrinogen IX -> Protoporphyrin + 3 Succinate in the cytoplasm. protoporphyrinogen oxidase (anaerobic) (EC 1.3.3.4), no gene assigned.
- N1-(5-Phospho-alpha-D-ribosyl)-5,6-dimethylbenzimidazole + Water -> hydrogenphosphate + N1-(alpha-D-ribosyl)-5,6-dimethylbenzimidazole in the cytoplasm. alpha-ribazole 5-phosphate phosphatase (EC 3.1.3.-), no gene assigned.
- 2 S-Adenosyl-L-methionine + Uroporphyrinogen III -> 2 S-Adenosyl-L-homocysteine + dihydrosirohydrochlorin + proton in the cytoplasm. uroporphyrinogen methyltransferase (EC 2.1.1.107), no gene assigned.
- dihydrosirohydrochlorin + Nicotinamide adenine dinucleotide -> proton + Nicotinamide adenine dinucleotide - reduced + sirohydrochlorin in the cytoplasm. sirohydrochlorin dehydrogenase (NAD) (EC 1.3.1.76, 2.1.1.107), no gene assigned.
- Fe2+ + sirohydrochlorin -> 3 proton + Siroheme in the cytoplasm. sirohydrochlorin ferrochelatase (EC 2.1.1.107, 1.3.1.76, 4.99.1.4), no gene assigned.